Path2Models BMID000000140282: genome-scale metabolic model of Magnetococcus sp. (strain MC-1)
Generated automatically from KEGG and MetaCyc with the SuBliMinaL Toolbox for the Path2Models project (PMID 24180668). The file also holds 862 placeholder transport steps without genes, one for each metabolite, which are not listed.

The model has 805 reactions, 1666 metabolites and 504 genes. Metabolites by compartment: intracellular 817, extracellular 816, biomass 33.
The model assigns no subsystems; reactions are grouped by the KEGG pathway of their KEGG reaction, so a group may be only a fragment of its pathway. Arrows are two-way because the pipeline did not curate directions.

Subsystems (reactions, genes):
- Purine metabolism: 71, 59
- Fatty acid biosynthesis: 43, 12
- Pyrimidine metabolism: 41, 35
- Porphyrin and chlorophyll metabolism: 40, 30
- Pyruvate metabolism: 32, 40
- Amino sugar and nucleotide sugar metabolism: 32, 29
- Arginine and proline metabolism: 31, 26
- Phenylalanine, tyrosine and tryptophan biosynthesis: 29, 20
- Carbon fixation pathways in prokaryotes: 28, 43
- Fatty acid degradation: 27, 6
- Cysteine and methionine metabolism: 27, 19
- Citrate cycle (TCA cycle): 26, 25
- Glycolysis / Gluconeogenesis: 25, 30
- Valine, leucine and isoleucine biosynthesis: 24, 12
- Alanine, aspartate and glutamate metabolism: 23, 21
- Aminoacyl-tRNA biosynthesis: 22, 26
- Carbon fixation in photosynthetic organisms: 20, 22
- Fatty acid elongation: 20, 6
- Glycine, serine and threonine metabolism: 19, 23
- Valine, leucine and isoleucine degradation: 19, 16
- Nitrogen metabolism: 19, 19
- Lipopolysaccharide biosynthesis: 19, 15
- Terpenoid backbone biosynthesis: 18, 14
- One carbon pool by folate: 18, 10
- Pantothenate and CoA biosynthesis: 18, 13
- Biotin metabolism: 17, 11
- Ubiquinone and other terpenoid-quinone biosynthesis: 16, 9
- Lysine biosynthesis: 16, 15
- Glycerophospholipid metabolism: 16, 13
- Folate biosynthesis: 16, 13
- Methane metabolism: 15, 20
- Reactions with no subsystem: 15, 26
- Glyoxylate and dicarboxylate metabolism: 15, 17
- Nicotinate and nicotinamide metabolism: 15, 12
- Pentose phosphate pathway: 14, 17
- Peptidoglycan biosynthesis: 14, 10
- Starch and sucrose metabolism: 13, 17
- Butanoate metabolism: 13, 15
- Fructose and mannose metabolism: 12, 10
- Propanoate metabolism: 11, 16
- Glutathione metabolism: 10, 9
- Riboflavin metabolism: 10, 6
- Histidine metabolism: 9, 11
- Thiamine metabolism: 9, 9
- Biosynthesis of unsaturated fatty acids: 8, 8
- Lysine degradation: 8, 7
- Sulfur metabolism: 8, 6
- Galactose metabolism: 7, 8
- Selenocompound metabolism: 7, 7
- D-Glutamine and D-glutamate metabolism: 6, 8
- Phenylalanine metabolism: 6, 3
- Streptomycin biosynthesis: 6, 11
- Tryptophan metabolism: 5, 5
- Cyanoamino acid metabolism: 5, 7
- Geraniol degradation: 5, 2
- C5-Branched dibasic acid metabolism: 5, 7
- Nitrotoluene degradation: 5, 5
- Inositol phosphate metabolism: 4, 3
- Polyketide sugar unit biosynthesis: 4, 7
- Glycerolipid metabolism: 4, 4
- Naphthalene degradation: 4, 1
- Vitamin B6 metabolism: 4, 4
- Lipoic acid metabolism: 4, 2
- Pentose and glucuronate interconversions: 3, 3
- Benzoate degradation: 3, 3
- Glucosinolate biosynthesis: 3, 1
- beta-Alanine metabolism: 3, 4
- Tyrosine metabolism: 3, 2
- Limonene and pinene degradation: 3, 2
- Carotenoid biosynthesis: 3, 1
- Aminobenzoate degradation: 2, 2
- Taurine and hypotaurine metabolism: 2, 5
- Penicillin and cephalosporin biosynthesis: 2, 2
- Novobiocin biosynthesis: 2, 3
- Isoquinoline alkaloid biosynthesis: 2, 2
- Tropane, piperidine and pyridine alkaloid biosynthesis: 2, 2
- D-Alanine metabolism: 2, 2
- Caprolactam degradation: 2, 1
- Ascorbate and aldarate metabolism: 1, 1
- Synthesis and degradation of ketone bodies: 1, 2
- Atrazine degradation: 1, 3
- Benzoxazinoid biosynthesis: 1, 1
- Biosynthesis of vancomycin group antibiotics: 1, 2
- Tetracycline biosynthesis: 1, 4
- Aflatoxin biosynthesis: 1, 4
- Zeatin biosynthesis: 1, 1
- N-Glycan biosynthesis: 1, 2
- Biosynthesis of ansamycins: 1, 5
- Phosphonate and phosphinate metabolism: 1, 1
- Chloroalkane and chloroalkene degradation: 1, 3
- Styrene degradation: 1, 1
- Toluene degradation: 1, 1

Biomass reaction BIOMASS_REACTION: glycine + L-tyrosine zwitterion + L-aspartate(1-) + L-lysinium(1+) + L-threonine zwitterion + L-isoleucine zwitterion + L-leucine zwitterion + L-valine zwitterion + L-argininium(1+) + L-asparagine zwitterion + glutamate(1-) + L-glutamine zwitterion + L-proline + L-histidine zwitterion + L-alanine zwitterion + L-serine + L-cysteine zwitterion + L-methionine zwitterion + L-phenylalanine + L-tryptophan zwitterion + AMP + GMP(3-) + CMP + UMP(2-) + dAMP + dGMP(2-) + dCMP(2-) + dTMP + glycogen + ATP => ADP + phosphate + biomass